Folate biosynthesis in Lactobacillus sp. UMNPBX18
Subsystem of Lactobacillus sp. UMNPBX18 (Tjmoutinho/Lactobacillus), a genome-scale metabolic model of Lactobacillus sp. UMNPBX18. It holds 10 reactions and 6 genes.
The model file names no subsystems; reactions are grouped by the subsystem or pathway that their identifiers have in BiGG, VMH, KEGG or MetaCyc, so a group may be only a fragment of its pathway.

1. 2-amino-4-hydroxy-6-(D-erythro-1,2,3-trihydroxypropyl)-7,8-dihydropteridine glycolaldehyde-lyase (rxn02504_c), EC 4.1.2.25
   Dihydroneopterin ⇌ Glycolaldehyde + 6-hydroxymethyl dihydropterin  (cytosol)
   Genes: 2042029_._3_._peg_._2209

2. ATP:2-amino-4-hydroxy-6-hydroxymethyl-7,8-dihydropteridine 6'-pyrophosphotransferase (rxn02503_c), EC 2.7.6.3
   ATP + 6-hydroxymethyl dihydropterin ⇌ AMP + H+ + 2-Amino-4-hydroxy-6-hydroxymethyl-7-8-dihydropteridinediphosphate  (cytosol)
   Genes: 2042029_._3_._peg_._2208

3. 2-amino-4-hydroxy-6-hydroxymethyl-7,8-dihydropteridine-diphosphate:4-aminobenzoate 2-amino-4-hydroxydihydropteridine-6-methenyltransferase (rxn02201_c), EC 2.5.1.15
   ABEE + 2-Amino-4-hydroxy-6-hydroxymethyl-7-8-dihydropteridinediphosphate → PPi + H+ + Dihydropteroate  (cytosol)
   Genes: 2042029_._3_._peg_._2204

4. 2-amino-4-hydroxy-6-hydroxymethyl-7,8-dihydropteridine:4-aminobenzoate 2-amino-4-hydroxydihydropteridine-6-methenyltransferase (rxn02200_c), EC 2.5.1.15
   ABEE + 6-hydroxymethyl dihydropterin ⇌ H2O + Dihydropteroate  (cytosol)
   Genes: 2042029_._3_._peg_._2204

5. 7,8-dihydropteroate:L-glutamate ligase (ADP-forming) (rxn01603_c), EC 6.3.2.12, 6.3.2.17
   ATP + L-Glutamate + Dihydropteroate → ADP + Phosphate + H+ + Dihydrofolate  (cytosol)
   Genes: (2042029_._3_._peg_._1413 or 2042029_._3_._peg_._2206) and (2042029_._3_._peg_._1413 or 2042029_._3_._peg_._2206)

6. GTP 8,9-hydrolase (rxn00302_c), EC 3.5.4.16
   H2O + GTP → Formamidopyrimidine nucleoside triphosphate  (cytosol)
   Genes: 2042029_._3_._peg_._2207

7. formamidopyrimidine nucleoside triphosphate amidohydrolase (rxn03419_c), EC 3.5.4.16
   H2O + Formamidopyrimidine nucleoside triphosphate ⇌ Formate + H+ + 2,5-Diaminopyrimidine nucleoside triphosphate  (cytosol)
   Genes: 2042029_._3_._peg_._2207

8. 2,5-Diaminopyrimidine nucleoside triphosphate mutase (rxn03421_c), EC 3.5.4.16
   2,5-Diaminopyrimidine nucleoside triphosphate ⇌ 2,5-Diamino-6-(5'-triphosphoryl-3',4'-trihydroxy-2'-oxopentyl)- amino-4-oxopyrimidine  (cytosol)
   Genes: 2042029_._3_._peg_._2207

9. 2-Amino-4-hydroxy-6-(erythro-1,2,3-trihydroxypropyl) dihydropteridine triphosphate hydrolase (rxn03174_c), EC 3.5.4.16
   2,5-Diamino-6-(5'-triphosphoryl-3',4'-trihydroxy-2'-oxopentyl)- amino-4-oxopyrimidine → H2O + 7,8-Dihydroneopterin 3'-triphosphate  (cytosol)
   Genes: 2042029_._3_._peg_._2207

10. Tetrahydrofolate:L-glutamate gamma-ligase (ADP-forming) (rxn00689_c), EC 6.3.2.17
   ATP + L-Glutamate + Tetrahydrofolate → ADP + Phosphate + H+ + THF-L-glutamate  (cytosol)
   Genes: (2042029_._3_._peg_._1413 or 2042029_._3_._peg_._2206) and (2042029_._3_._peg_._1413 or 2042029_._3_._peg_._2206)